Heme synthesis in Rothia mucilaginosa ATCC 25296
Subsystem of AGORA2 Rothia mucilaginosa ATCC 25296, a genome-scale metabolic model of Rothia mucilaginosa ATCC 25296, version 2.01. It holds 9 reactions and 10 genes.

1. glutamate-1-semialdehyde aminotransferase (G1SAT), EC 5.4.3.8
   L-Glutamate 1-semialdehyde ⇌ 5-Amino-4-oxopentanoate  (cytosol)
   Genes: hemL

2. Porphobilinogen Synthase (PPBNGS), EC 4.2.1.24
   2 5-Amino-4-oxopentanoate → 2 H2O + H+ + Porphobilinogen  (cytosol)
   Genes: hemB or ROTMU0001_RS03500

3. Hydroxymethylbilane Synthase (HMBS), EC 2.5.1.61, 4.3.1.8
   H2O + 4 Porphobilinogen → Hydroxymethylbilane + 4 Ammonium  (cytosol)
   Genes: ROTMU0001_RS05320

4. Uroporphyrinogen-Iii Synthase (UPP3S), EC 4.2.1.75
   Hydroxymethylbilane → H2O + Uroporphyrinogen III  (cytosol)
   Genes: cobA or ROTMU0001_RS05325

5. Uroporphyrinogen Decarboxylase (Uroporphyrinogen Iii) (UPPDC1), EC 4.1.1.37
   4 H+ + Uroporphyrinogen III → 4 CO2 + Coproporphyrinogen III  (cytosol)
   Genes: hemE

6. Coproporphyrinogen Oxidase (O2 Required) (CPPPGO), EC 1.3.3.3
   Coproporphyrinogen III + 2 H+ + O2 → 2 CO2 + 2 H2O + Protoporphyrinogen IX  (cytosol)
   Genes: hemW

7. protoporphyrin hydrolase (PPPH), EC 1.3.3.4
   3 O2 + 2 Protoporphyrinogen IX → 6 H2O + 2 Protoporphyrin  (cytosol)
   Genes: hemG

8. Ferrochelatase, Cytosol (FCLTc)
   Fe2+ + Protoporphyrin → 2 H+ + Protoheme  (cytosol)
   Genes: ROTMU0001_RS05315

9. uroporphyrinogen decarboxylase (uroporphyrinogen I) (UPPDC2b), EC 4.1.1.37
   UroporphyrinogenI + 4 H+ → 4 CO2 + Coproporphyrinogen I  (cytosol)
   Genes: hemE